A KEGG organism pathway
Organism: Chryseobacterium sp. 3008163 (Prokaryotes > Bacteria > Bacteroidota > Chryseobacterium)
Genes are placed on KEGG's reference pathway by orthology. The organism may not use every step.
Only part of this genome's gene assignments is listed here. (part 4 of 6)

## Reaction sequence 58 (genes listed for only part of it)
5) UDP-2,3-diacetamido-2,3-dideoxy-alpha-D-glucuronate <=> UDP-2,3-diacetamido-2,3-dideoxy-alpha-D-mannuronate. Reaction R09600.

## Reaction sequence 59 (genes listed for only part of it)
1) L-Arginine <=> Agmatine. L-Arginine <=> Agmatine + CO2 (R00566, EC 4.1.1.19). Catalysed by arginine decarboxylase: EAG08_05880.
2) Agmatine <=> Putrescine. Agmatine + H2O <=> Putrescine + Urea (R01157, EC 3.5.3.11). Catalysed by agmatinase: speB (EAG08_05860).
3) New starting compound: S-Adenosyl-L-methionine <=> S-Adenosylmethioninamine. Reaction R00178.
4) S-Adenosylmethioninamine + Putrescine <=> Spermidine. Reaction R01920.

## Reaction sequence 60
1) Starch <=> D-Glucose 1-phosphate. Starch + Orthophosphate <=> Amylose + D-Glucose 1-phosphate (R02111, EC 2.4.1.1). Catalysed by glycogen phosphorylase: glgP (EAG08_15465); 4-alpha-glucanotransferase: EAG08_08495.
2) D-Glucose 1-phosphate <=> D-Glucose 6-phosphate (R08639, EC 5.4.2.2). Catalysed by phosphoglucomutase: EAG08_19970.

## Reaction sequence 61 (genes listed for only part of it)
1) 1,6-Anhydro-N-acetyl-beta-muramate <=> N-Acetylmuramic acid 6-phosphate. ATP + 1,6-Anhydro-N-acetyl-beta-muramate + H2O <=> ADP + N-Acetylmuramic acid 6-phosphate (R12755, EC 2.7.1.170). Catalysed by anhydro-N-acetylmuramic acid kinase: EAG08_16635.
2) N-Acetylmuramic acid 6-phosphate <=> N-Acetylmuramate. Reaction R11785.
3) N-Acetylmuramate <=> N-Acetylmuramic acid alpha-1-phosphate. Reaction R11024.
4) N-Acetylmuramic acid alpha-1-phosphate <=> UDP-N-acetylmuramate. N-Acetylmuramic acid alpha-1-phosphate + UTP <=> UDP-N-acetylmuramate + Diphosphate (R11025, EC 2.7.7.99). Catalysed by N-acetyl-alpha-D-muramate 1-phosphate uridylyltransferase: EAG08_09730.

## Reaction sequence 62 (genes listed for only part of it)
1) Lycopene <=> gamma-Carotene. Reaction R05341.
2) gamma-Carotene <=> beta-Carotene. Reaction R03824.
3) beta-Carotene => beta-Cryptoxanthin. beta-Carotene + 2 Reduced ferredoxin + H+ + Oxygen <=> beta-Cryptoxanthin + 2 Oxidized ferredoxin + H2O (R07558, EC 1.14.15.24). Catalysed by beta-carotene 3-hydroxylase: EAG08_20225.
4) beta-Cryptoxanthin => Zeaxanthin. beta-Cryptoxanthin + 2 Reduced ferredoxin + H+ + Oxygen <=> Zeaxanthin + 2 Oxidized ferredoxin + H2O (R07559, EC 1.14.15.24). Catalysed by beta-carotene 3-hydroxylase: EAG08_20225.

## Further reactions
* (S)-3-Hydroxyhexadecanoyl-CoA <=> 3-Oxopalmitoyl-CoA. (S)-3-Hydroxyhexadecanoyl-CoA + NAD+ <=> 3-Oxopalmitoyl-CoA + NADH + H+ (R04737, EC 1.1.1.35). Catalysed by 3-hydroxyacyl-CoA dehydrogenase: EAG08_01955; 3-hydroxyacyl-CoA dehydrogenase: EAG08_21385.
* 3-Oxopalmitoyl-CoA <=> Tetradecanoyl-CoA + Acetyl-CoA. Tetradecanoyl-CoA + Acetyl-CoA <=> CoA + 3-Oxopalmitoyl-CoA (R03991, EC 2.3.1.16). Catalysed by acetyl-CoA acyltransferase: EAG08_00010, EAG08_21390.
* (S)-3-Hydroxytetradecanoyl-CoA <=> 3-Oxotetradecanoyl-CoA. (S)-3-Hydroxytetradecanoyl-CoA + NAD+ <=> 3-Oxotetradecanoyl-CoA + NADH (R04739, EC 1.1.1.35). Catalysed by 3-hydroxyacyl-CoA dehydrogenase: EAG08_01955; 3-hydroxyacyl-CoA dehydrogenase: EAG08_21385.
* 3-Oxotetradecanoyl-CoA <=> Lauroyl-CoA + Acetyl-CoA. Lauroyl-CoA + Acetyl-CoA <=> CoA + 3-Oxotetradecanoyl-CoA (R03858, EC 2.3.1.16). Catalysed by acetyl-CoA acyltransferase: EAG08_00010, EAG08_21390.
* (S)-3-Hydroxydodecanoyl-CoA <=> 3-Oxododecanoyl-CoA. (S)-3-Hydroxydodecanoyl-CoA + NAD+ <=> 3-Oxododecanoyl-CoA + NADH + H+ (R04741, EC 1.1.1.35). Catalysed by 3-hydroxyacyl-CoA dehydrogenase: EAG08_01955; 3-hydroxyacyl-CoA dehydrogenase: EAG08_21385.
* 3-Oxododecanoyl-CoA <=> Decanoyl-CoA + Acetyl-CoA. Decanoyl-CoA + Acetyl-CoA <=> CoA + 3-Oxododecanoyl-CoA (R04742, EC 2.3.1.16). Catalysed by acetyl-CoA acyltransferase: EAG08_00010, EAG08_21390.
* (S)-Hydroxydecanoyl-CoA <=> 3-Oxodecanoyl-CoA. (S)-Hydroxydecanoyl-CoA + NAD+ <=> 3-Oxodecanoyl-CoA + NADH + H+ (R04743, EC 1.1.1.35). Catalysed by 3-hydroxyacyl-CoA dehydrogenase: EAG08_01955; 3-hydroxyacyl-CoA dehydrogenase: EAG08_21385.
* 3-Oxodecanoyl-CoA <=> Octanoyl-CoA + Acetyl-CoA. Octanoyl-CoA + Acetyl-CoA <=> CoA + 3-Oxodecanoyl-CoA (R03778, EC 2.3.1.16). Catalysed by acetyl-CoA acyltransferase: EAG08_00010, EAG08_21390.
* (S)-3-Hydroxyoctanoyl-CoA <=> 3-Oxooctanoyl-CoA. (S)-3-Hydroxyoctanoyl-CoA + NAD+ <=> 3-Oxooctanoyl-CoA + NADH + H+ (R04745, EC 1.1.1.35). Catalysed by 3-hydroxyacyl-CoA dehydrogenase: EAG08_01955; 3-hydroxyacyl-CoA dehydrogenase: EAG08_21385.
* 3-Oxooctanoyl-CoA <=> Hexanoyl-CoA + Acetyl-CoA. Hexanoyl-CoA + Acetyl-CoA <=> CoA + 3-Oxooctanoyl-CoA (R04747, EC 2.3.1.16). Catalysed by acetyl-CoA acyltransferase: EAG08_00010, EAG08_21390.
* (S)-Hydroxyhexanoyl-CoA <=> 3-Oxohexanoyl-CoA. (S)-Hydroxyhexanoyl-CoA + NAD+ <=> 3-Oxohexanoyl-CoA + NADH + H+ (R04748, EC 1.1.1.35). Catalysed by 3-hydroxyacyl-CoA dehydrogenase: EAG08_01955; 3-hydroxyacyl-CoA dehydrogenase: EAG08_21385.
* 3-Oxohexanoyl-CoA <=> Butanoyl-CoA + Acetyl-CoA. Acetyl-CoA + Butanoyl-CoA <=> CoA + 3-Oxohexanoyl-CoA (R01177, EC 2.3.1.16, 2.3.1.9). Catalysed by acetyl-CoA C-acetyltransferase: EAG08_01920, EAG08_01930, EAG08_19775; acetyl-CoA acyltransferase: EAG08_00010, EAG08_21390.
* Crotonoyl-CoA <=> (S)-3-Hydroxybutanoyl-CoA. (S)-3-Hydroxybutanoyl-CoA <=> Crotonoyl-CoA + H2O (R03026, EC 4.2.1.150). Catalysed by short-chain-enoyl-CoA hydratase: EAG08_12830.
* (S)-3-Hydroxybutanoyl-CoA <=> Acetoacetyl-CoA. (S)-3-Hydroxybutanoyl-CoA + NAD+ <=> Acetoacetyl-CoA + NADH + H+ (R01975, EC 1.1.1.35). Catalysed by 3-hydroxyacyl-CoA dehydrogenase: EAG08_01955; 3-hydroxyacyl-CoA dehydrogenase: EAG08_21385.
* Delta7-Avenasterol <=> 5-Dehydroavenasterol. Delta7-Avenasterol + 2 Ferrocytochrome b5 + Oxygen + 2 H+ <=> 5-Dehydroavenasterol + 2 Ferricytochrome b5 + 2 H2O (R07486, EC 1.14.19.20). Catalysed by Delta7-sterol 5-desaturase: EAG08_09795.
* Episterol <=> 5-Dehydroepisterol. Episterol + 2 Ferrocytochrome b5 + Oxygen + 2 H+ <=> 5-Dehydroepisterol + 2 Ferricytochrome b5 + 2 H2O (R07491, EC 1.14.19.20). Catalysed by Delta7-sterol 5-desaturase: EAG08_09795.
* (R)-Methylmalonyl-CoA <=> Succinyl-CoA (R00833, EC 5.4.99.2). Catalysed by methylmalonyl-CoA mutase: EAG08_12395, EAG08_19690.
* Lathosterol <=> 7-Dehydrocholesterol. Lathosterol + 2 Ferrocytochrome b5 + Oxygen + 2 H+ <=> 7-Dehydrocholesterol + 2 Ferricytochrome b5 + 2 H2O (R07215, EC 1.14.19.20). Catalysed by Delta7-sterol 5-desaturase: EAG08_09795.
* 2-Hydroxymuconate <=> gamma-Oxalocrotonate (R03966, EC 5.3.2.6). Catalysed by 4-oxalocrotonate tautomerase: EAG08_18675.
* 2-Hydroxy-5-methyl-cis,cis-muconate <=> 2-Oxo-5-methyl-cis-muconate (R05389, EC 5.3.2.6). Catalysed by 4-oxalocrotonate tautomerase: EAG08_18675.
* 3-Oxo-OPC8-CoA <=> OPC6-CoA. OPC6-CoA + Acetyl-CoA <=> CoA + 3-Oxo-OPC8-CoA (R07891, EC 2.3.1.16). Catalysed by acetyl-CoA acyltransferase: EAG08_00010, EAG08_21390.
* 3-Oxo-OPC6-CoA <=> OPC4-CoA. OPC4-CoA + Acetyl-CoA <=> CoA + 3-Oxo-OPC6-CoA (R07895, EC 2.3.1.16). Catalysed by acetyl-CoA acyltransferase: EAG08_00010, EAG08_21390.
* 3-Oxo-OPC4-CoA <=> (+)-7-Isojasmonic acid CoA. (+)-7-Isojasmonic acid CoA + Acetyl-CoA <=> CoA + 3-Oxo-OPC4-CoA (R07899, EC 2.3.1.16). Catalysed by acetyl-CoA acyltransferase: EAG08_00010, EAG08_21390.
* 2-Oxoglutarate <=> L-Glutamate. L-Glutamate + NADP+ + H2O <=> 2-Oxoglutarate + Ammonia + NADPH + H+ (R00248, EC 1.4.1.4). Catalysed by glutamate dehydrogenase (NADP+): EAG08_10485.
* 5'-Methylthioadenosine <=> 5-Methylthio-D-ribose. 5'-Methylthioadenosine + H2O <=> Adenine + 5-Methylthio-D-ribose (R01401, EC 3.2.2.9). Catalysed by adenosylhomocysteine nucleosidase: EAG08_20975.
* (S)-3-Methyl-2-oxopentanoic acid <=> L-Isoleucine. L-Isoleucine + 2-Oxoglutarate <=> (S)-3-Methyl-2-oxopentanoic acid + L-Glutamate (R02199, EC 2.6.1.42). Catalysed by branched-chain amino acid aminotransferase: EAG08_20320.
* (S)-2-Hydroxyglutarate <=> 2-Oxoglutarate. (S)-2-Hydroxyglutarate + Quinone <=> 2-Oxoglutarate + Hydroquinone (R12217, EC 1.1.5.13). Catalysed by (S)-2-hydroxyglutarate dehydrogenase: EAG08_06140.
* Glutaryl-CoA <=> Crotonoyl-CoA. Glutaryl-CoA + Electron-transferring flavoprotein <=> Crotonoyl-CoA + Reduced electron-transferring flavoprotein + CO2 (R02488, EC 1.3.8.6). Catalysed by glutaryl-CoA dehydrogenase: EAG08_12545, EAG08_20485.
* L-2-Aminoadipate 6-semialdehyde <=> L-2-Aminoadipate (R13037). Catalysed by L-aminoadipate-semialdehyde dehydrogenase: EAG08_21245.
* Hydrogenobyrinate a,c diamide <=> Cob(II)yrinate a,c diamide. Hydrogenobyrinate a,c diamide + Cobalt ion + ATP + H2O <=> Cob(II)yrinate a,c diamide + Orthophosphate + ADP + H+ (R05227, EC 6.6.1.2). Catalysed by cobaltochelatase CobN: EAG08_01270.
* Hydroxypyruvate <=> D-Glycerate. D-Glycerate + NAD+ <=> Hydroxypyruvate + NADH + H+ (R01388, EC 1.1.1.26). Catalysed by glyoxylate reductase: EAG08_18240.
* Uridine <=> alpha-D-Ribose 1-phosphate. Uridine + Orthophosphate <=> Uracil + alpha-D-Ribose 1-phosphate (R01876, EC 2.4.2.3). Catalysed by uridine phosphorylase: EAG08_20720.
* 4-Amino-5-hydroxymethyl-2-methylpyrimidine diphosphate + 2-(2-Carboxy-4-methylthiazol-5-yl)ethyl phosphate <=> Thiamin monophosphate. 4-Amino-5-hydroxymethyl-2-methylpyrimidine diphosphate + 2-(2-Carboxy-4-methylthiazol-5-yl)ethyl phosphate <=> Thiamin monophosphate + Diphosphate + CO2 (R10712, EC 2.5.1.3). Catalysed by thiamine-phosphate pyrophosphorylase: EAG08_07515.
* Thiamin monophosphate <=> Thiamin diphosphate. ATP + Thiamin monophosphate <=> ADP + Thiamin diphosphate (R00617, EC 2.7.4.16). Catalysed by thiamine-monophosphate kinase: thiL (EAG08_10725).
* 2-Methoxy-6-all-trans-polyprenyl-1,4-benzoquinol <=> 5-Methoxy-2-methyl-3-(all-trans-polyprenyl)benzene-1,4-diol. S-Adenosyl-L-methionine + 2-Methoxy-6-all-trans-polyprenyl-1,4-benzoquinol <=> S-Adenosyl-L-homocysteine + 5-Methoxy-2-methyl-3-(all-trans-polyprenyl)benzene-1,4-diol (R09737, EC 2.1.1.201). Catalysed by demethylmenaquinone methyltransferase / 2-methoxy-6-polyprenyl-1,4-benzoquinol methylase: ubiE.
* D-Xylulose <=> D-Xylulose 5-phosphate. ATP + D-Xylulose <=> ADP + D-Xylulose 5-phosphate (R01639, EC 2.7.1.17). Catalysed by xylulokinase: EAG08_00670, EAG08_06600.
* L-Homocysteine <=> L-Methionine. 5-Methyltetrahydrofolate + L-Homocysteine <=> Tetrahydrofolate + L-Methionine (R00946, EC 2.1.1.13). Catalysed by 5-methyltetrahydrofolate--homocysteine methyltransferase: metH (EAG08_08535), EAG08_08540.
* Cob(II)yrinate a,c diamide <=> Adenosyl cobyrinate a,c diamide. 2 ATP + 2 Cob(II)yrinate a,c diamide + [Reduced NADPH---hemoprotein reductase] <=> 2 Triphosphate + 2 Adenosyl cobyrinate a,c diamide + [Oxidized NADPH---hemoprotein reductase] (R12184, EC 2.5.1.17). Catalysed by cob(I)alamin adenosyltransferase: EAG08_05895.
* 2-Hydroxy-6-ketononatrienedioate <=> 2-Hydroxy-2,4-pentadienoate. 2-Hydroxy-6-ketononatrienedioate + H2O <=> 2-Hydroxy-2,4-pentadienoate + Fumarate (R06789, EC 3.7.1.14). Catalysed by 2-hydroxy-6-oxonona-2,4-dienedioate hydrolase: EAG08_11605.
* Coproporphyrin III <=> Fe-coproporphyrin III. Fe-coproporphyrin III + 2 H+ <=> Coproporphyrin III + Fe2+ (R11329, EC 4.99.1.9). Catalysed by protoporphyrin/coproporphyrin ferrochelatase: EAG08_07325.
* L-Leucine <=> 4-Methyl-2-oxopentanoate. L-Leucine + 2-Oxoglutarate <=> 4-Methyl-2-oxopentanoate + L-Glutamate (R01090, EC 2.6.1.42). Catalysed by branched-chain amino acid aminotransferase: EAG08_20320.
* 4-Methyl-2-oxopentanoate + Thiamin diphosphate <=> 3-Methyl-1-hydroxybutyl-ThPP + CO2 (R07601, EC 1.2.4.4). Catalysed by 2-oxoisovalerate dehydrogenase E1 component: EAG08_03480.
* 3-Methyl-1-hydroxybutyl-ThPP + Enzyme N6-(lipoyl)lysine <=> [Dihydrolipoyllysine-residue (2-methylpropanoyl)transferase] S-(3-methylbutanoyl)dihydrolipoyllysine + Thiamin diphosphate (R07602, EC 1.2.4.4). Catalysed by 2-oxoisovalerate dehydrogenase E1 component: EAG08_03480.
* (S)-3-Hydroxy-3-methylglutaryl-CoA <=> Acetoacetate. (S)-3-Hydroxy-3-methylglutaryl-CoA <=> Acetyl-CoA + Acetoacetate (R01360, EC 4.1.3.4). Catalysed by hydroxymethylglutaryl-CoA lyase: EAG08_10690.
* Coenzyme M 7-mercaptoheptanoylthreonine-phosphate heterodisulfide <=> Coenzyme B + Coenzyme M. Coenzyme M 7-mercaptoheptanoylthreonine-phosphate heterodisulfide + Dihydromethanophenazine <=> Coenzyme B + Coenzyme M + Methanophenazine (R04540, EC 1.8.98.1). Catalysed by heterodisulfide reductase subunit D: EAG08_12580.
* Indoleglycerol phosphate <=> Indole. Indoleglycerol phosphate <=> Indole + D-Glyceraldehyde 3-phosphate (R02340, EC 4.2.1.20). Catalysed by tryptophan synthase alpha chain: EAG08_02995; tryptophan synthase beta chain: trpB.
* Nitrite <=> Nitric oxide. Nitric oxide + H2O + Ferricytochrome c <=> Nitrite + Ferrocytochrome c + H+ (R00783, EC 1.7.2.1). Catalysed by nitrite reductase (NO-forming): nirK (EAG08_01330).
* Nitrite <=> Nitric oxide. Nitric oxide + H2O + Oxidized azurin <=> Nitrite + Reduced azurin + H+ (R00785, EC 1.7.2.1). Catalysed by nitrite reductase (NO-forming): nirK.
* Nitric oxide <=> Nitrous oxide. 2 Nitric oxide + 2 Ferrocytochrome c + 2 H+ <=> Nitrous oxide + 2 Ferricytochrome c + H2O (R00294, EC 1.7.2.5). Catalysed by nitric oxide reductase subunit B: EAG08_01200, EAG08_01305.
* 2-Dehydro-3-deoxy-D-arabino-heptonate 7-phosphate <=> 3-Dehydroquinate. 2-Dehydro-3-deoxy-D-arabino-heptonate 7-phosphate <=> 3-Dehydroquinate + Orthophosphate (R03083, EC 4.2.3.4). Catalysed by 3-dehydroquinate synthase: aroB (EAG08_20550).
* 3-Dehydroquinate <=> 3-Dehydroshikimate. 3-Dehydroquinate <=> 3-Dehydroshikimate + H2O (R03084, EC 4.2.1.10). Catalysed by 3-dehydroquinate dehydratase II: EAG08_09260.
* Shikimate 3-phosphate <=> 5-O-(1-Carboxyvinyl)-3-phosphoshikimate. Phosphoenolpyruvate + Shikimate 3-phosphate <=> Orthophosphate + 5-O-(1-Carboxyvinyl)-3-phosphoshikimate (R03460, EC 2.5.1.19). Catalysed by 3-phosphoshikimate 1-carboxyvinyltransferase: EAG08_13315.
* 5-O-(1-Carboxyvinyl)-3-phosphoshikimate <=> Chorismate. 5-O-(1-Carboxyvinyl)-3-phosphoshikimate <=> Chorismate + Orthophosphate (R01714, EC 4.2.3.5). Catalysed by chorismate synthase: EAG08_07460.
* Acetate <=> Acetyl-CoA. ATP + Acetate + CoA <=> AMP + Diphosphate + Acetyl-CoA (R00235, EC 6.2.1.1). Catalysed by acetyl-CoA synthetase: acs (EAG08_02280).
* L-Gulonate <=> L-Gulono-1,4-lactone. L-Gulono-1,4-lactone + H2O <=> L-Gulonate (R02933, EC 3.1.1.17). Catalysed by gluconolactonase: EAG08_04720.
* 5,10-Methylenetetrahydrofolate <=> 5-Methyltetrahydrofolate. 5-Methyltetrahydrofolate + NAD+ <=> 5,10-Methylenetetrahydrofolate + NADH + H+ (R07168, EC 1.5.1.54). Catalysed by methylenetetrahydrofolate reductase (NADH): metF (EAG08_08530).
* 3-Amino-2-oxopropyl phosphate <=> Pyridoxine phosphate. 3-Amino-2-oxopropyl phosphate + 1-Deoxy-D-xylulose 5-phosphate <=> Pyridoxine phosphate + Orthophosphate + 2 H2O (R05838, EC 2.6.99.2). Catalysed by pyridoxine 5-phosphate synthase: EAG08_16460.
* Pyridoxine phosphate <=> Pyridoxal phosphate. Pyridoxine phosphate + Oxygen <=> Hydrogen peroxide + Pyridoxal phosphate (R00278, EC 1.4.3.5). Catalysed by pyridoxamine 5'-phosphate oxidase: pdxH (EAG08_15195).
* D-Glyceraldehyde 3-phosphate <=> 3-Phospho-D-glycerate. D-Glyceraldehyde 3-phosphate + NADP+ + H2O <=> 3-Phospho-D-glycerate + NADPH + H+ (R01058, EC 1.2.1.9). Catalysed by glyceraldehyde-3-phosphate dehydrogenase (NADP+): EAG08_18310.
* IMP <=> Inosine. IMP + H2O <=> Inosine + Orthophosphate (R01126, EC 3.1.3.5). Catalysed by 5'/3'-nucleotidase: surE.
* AMP <=> Adenosine. AMP + H2O <=> Adenosine + Orthophosphate (R00183, EC 3.1.3.5). Catalysed by 5'/3'-nucleotidase: surE.
* Inosine <=> Hypoxanthine. Inosine + Orthophosphate <=> Hypoxanthine + alpha-D-Ribose 1-phosphate (R01863, EC 2.4.2.1). Catalysed by purine-nucleoside phosphorylase: deoD.
* Hypoxanthine <=> Xanthine. Hypoxanthine + NAD+ + H2O <=> Xanthine + NADH + H+ (R01768, EC 1.17.1.4). Catalysed by xanthine dehydrogenase YagR molybdenum-binding subunit: EAG08_00245; xanthine dehydrogenase YagS FAD-binding subunit: EAG08_00240.
* Thiamin monophosphate <=> Thiamine. Thiamin monophosphate + H2O <=> Thiamine + Orthophosphate (R02135, EC 3.1.3.1, 3.1.3.100). Catalysed by alkaline phosphatase: EAG08_17490; ribosome biogenesis GTPase / thiamine phosphate phosphatase: rsgA (EAG08_20280).
* 2-trans,6-trans-Farnesal <=> Farnesoic acid. 2-trans,6-trans-Farnesal + NAD+ + H2O <=> Farnesoic acid + NADH + H+ (R08146, EC 1.2.1.3). Catalysed by aldehyde dehydrogenase (NAD+): EAG08_19545.
* Carbamoyl phosphate <=> N-Carbamoyl-L-aspartate. Carbamoyl phosphate + L-Aspartate <=> Orthophosphate + N-Carbamoyl-L-aspartate (R01397, EC 2.1.3.2). Catalysed by aspartate carbamoyltransferase catalytic subunit: EAG08_02175.
* N-Carbamoyl-L-aspartate <=> (S)-Dihydroorotate. (S)-Dihydroorotate + H2O <=> N-Carbamoyl-L-aspartate (R01993, EC 3.5.2.3). Catalysed by dihydroorotase: EAG08_08385.
* (S)-Dihydroorotate <=> Orotate. (S)-Dihydroorotate + Quinone <=> Orotate + Hydroquinone (R01868, EC 1.3.5.2). Catalysed by dihydroorotate dehydrogenase: EAG08_09955.
* Orotate + 5-Phospho-alpha-D-ribose 1-diphosphate <=> Orotidine 5'-phosphate. Orotidine 5'-phosphate + Diphosphate <=> Orotate + 5-Phospho-alpha-D-ribose 1-diphosphate (R01870, EC 2.4.2.10). Catalysed by uridine monophosphate synthetase: EAG08_07480.
* Orotidine 5'-phosphate <=> UMP. Orotidine 5'-phosphate <=> UMP + CO2 (R00965, EC 4.1.1.23). Catalysed by uridine monophosphate synthetase: EAG08_07480.
* (Gal)1 (GlcNAc)2 (S)1 <=> (Gal)1 (GlcNAc)1 (S)1. G13074 + H2O <=> G01391 + N-Acetyl-D-glucosamine (R07809, EC 3.2.1.52). Catalysed by hexosaminidase: EAG08_03240.
* (Gal)1 (GlcNAc)2 (S)2 <=> (Gal)1 (GlcNAc)1 (S)1. G13073 + H2O <=> G01391 + N-Acetyl-D-glucosamine 6-sulfate (R07810, EC 3.2.1.52). Catalysed by hexosaminidase: EAG08_03240.
* S-Adenosyl-L-homocysteine <=> S-Ribosyl-L-homocysteine. S-Adenosyl-L-homocysteine + H2O <=> S-Ribosyl-L-homocysteine + Adenine (R00194, EC 3.2.2.9). Catalysed by adenosylhomocysteine nucleosidase: EAG08_20975.
* L-Cystathionine <=> L-Cysteine. L-Cystathionine + H2O <=> L-Cysteine + Ammonia + 2-Oxobutanoate (R01001, EC 4.4.1.1). Catalysed by cystathionine gamma-lyase: EAG08_05595.
* 7,8-Dihydroneopterin 3'-triphosphate <=> 6-Pyruvoyltetrahydropterin. 7,8-Dihydroneopterin 3'-triphosphate <=> 6-Pyruvoyltetrahydropterin + Triphosphate (R04286, EC 4.2.3.12). Catalysed by 6-pyruvoyltetrahydropterin/6-carboxytetrahydropterin synthase: EAG08_15015.
* L-Serine <=> O-Acetyl-L-serine. L-Serine + Acetyl-CoA <=> O-Acetyl-L-serine + CoA (R00586, EC 2.3.1.30). Catalysed by serine O-acetyltransferase: EAG08_09560.
* (2R)-3-Sulfolactate <=> 3-Sulfopyruvate. (2R)-3-Sulfolactate + NAD+ <=> 3-Sulfopyruvate + NADH + H+ (R07136, EC 1.1.1.37). Catalysed by malate dehydrogenase: EAG08_05700.
* N-Acetylornithine <=> L-Ornithine. N-Acetylornithine + H2O <=> Acetate + L-Ornithine (R00669, EC 3.5.1.16). Catalysed by acetylornithine deacetylase: EAG08_02195.
* L-Ribulose 5-phosphate <=> D-Xylulose 5-phosphate (R05850, EC 5.1.3.4). Catalysed by L-ribulose-5-phosphate 4-epimerase: EAG08_00560.
* L-Serine <=> Pyruvate. L-Serine <=> Pyruvate + Ammonia (R00220, EC 4.3.1.17). Catalysed by L-serine dehydratase: EAG08_17835.
* 3-Aminopropanal <=> beta-Alanine. 3-Aminopropanal + NAD+ + H2O <=> beta-Alanine + NADH + H+ (R00904, EC 1.2.1.3). Catalysed by aldehyde dehydrogenase (NAD+): EAG08_19545.
* 8-Amino-7-(carboxyamino)nonanoate <=> Dethiobiotin. 8-Amino-7-(carboxyamino)nonanoate + ATP <=> Dethiobiotin + ADP + Orthophosphate (R12934, EC 6.3.3.3). Catalysed by dethiobiotin synthetase: bioD.
* L-Glutamate + L-Cysteine <=> gamma-L-Glutamyl-L-cysteine. ATP + L-Glutamate + L-Cysteine <=> ADP + Orthophosphate + gamma-L-Glutamyl-L-cysteine (R00894, EC 6.3.2.2). Catalysed by glutamate---cysteine ligase / carboxylate-amine ligase: EAG08_19455.
* Decaprenol phosphate + UDP-N-acetyl-D-glucosamine <=> GlcNAc-pyrophosphoryldecaprenol. UDP-N-acetyl-D-glucosamine + Decaprenol phosphate <=> UMP + GlcNAc-pyrophosphoryldecaprenol (R12075, EC 2.7.8.35). Catalysed by UDP-GlcNAc:undecaprenyl-phosphate/decaprenyl-phosphate GlcNAc-1-phosphate transferase: EAG08_13180.
* GlcNAc-pyrophosphoryldecaprenol + dTDP-L-rhamnose <=> Rhamnosyl-N-acetyl-glucosaminyl-decaprenyl diphosphate. dTDP-L-rhamnose + GlcNAc-pyrophosphoryldecaprenol <=> dTDP + Rhamnosyl-N-acetyl-glucosaminyl-decaprenyl diphosphate (R12077, EC 2.4.1.289). Catalysed by N-acetylglucosaminyl-diphospho-decaprenol L-rhamnosyltransferase: EAG08_09455.
* UDP <=> UTP. ATP + UDP <=> ADP + UTP (R00156, EC 2.7.4.6). Catalysed by nucleoside-diphosphate kinase: EAG08_20285.
* CTP <=> CDP. ATP + CDP <=> ADP + CTP (R00570, EC 2.7.4.6). Catalysed by nucleoside-diphosphate kinase: EAG08_20285.
* N4-Acetylaminobutanal <=> 4-Acetamidobutanoate. N4-Acetylaminobutanal + NAD+ + H2O <=> 4-Acetamidobutanoate + NADH + H+ (R05050, EC 1.2.1.3). Catalysed by aldehyde dehydrogenase (NAD+): EAG08_19545.
* L-Tyrosine <=> 3,4-Dihydroxy-L-phenylalanine. L-Tyrosine + Oxygen <=> 3,4-Dihydroxy-L-phenylalanine + H2O (R00731, EC 1.14.18.1). Catalysed by tyrosinase: EAG08_03890.
* (S)-Malate <=> Pyruvate + CO2. (S)-Malate + NADP+ <=> Pyruvate + CO2 + NADPH + H+ (R00216, EC 1.1.1.40). Catalysed by malate dehydrogenase (oxaloacetate-decarboxylating)(NADP+): EAG08_07975.
* Sulfate <=> Adenylyl sulfate. ATP + Sulfate <=> Diphosphate + Adenylyl sulfate (R00529, EC 2.7.7.4). Catalysed by sulfate adenylyltransferase subunit 1: EAG08_03100; sulfate adenylyltransferase subunit 2: cysD (EAG08_03105).
* 3'-Phosphoadenylyl sulfate <=> Sulfite. Thioredoxin + 3'-Phosphoadenylyl sulfate <=> Thioredoxin disulfide + Sulfite + Adenosine 3',5'-bisphosphate (R02021, EC 1.8.4.8). Catalysed by phosphoadenosine phosphosulfate reductase: EAG08_03110.
* 1-Acyl-sn-glycerol 3-phosphate <=> Phosphatidate. Phosphatidate + CoA <=> 1-Acyl-sn-glycerol 3-phosphate + Acyl-CoA (R02241, EC 2.3.1.51). Catalysed by 1-acyl-sn-glycerol-3-phosphate acyltransferase: EAG08_07995.
* 2,5-Dioxopentanoate <=> 2-Oxoglutarate. 2,5-Dioxopentanoate + NADP+ + H2O <=> 2-Oxoglutarate + NADPH + H+ (R00264, EC 1.2.1.3). Catalysed by aldehyde dehydrogenase (NAD+): EAG08_19545.
* 4-Amino-5-hydroxymethyl-2-methylpyrimidine diphosphate + 4-Methyl-5-(2-phosphooxyethyl)thiazole <=> Thiamin monophosphate. 4-Amino-5-hydroxymethyl-2-methylpyrimidine diphosphate + 4-Methyl-5-(2-phosphooxyethyl)thiazole <=> Diphosphate + Thiamin monophosphate (R03223, EC 2.5.1.3). Catalysed by thiamine-phosphate pyrophosphorylase: EAG08_07515.
* UDP-N-acetyl-D-galactosamine <=> UDP-N-acetyl-D-galactosaminuronic acid. UDP-N-acetyl-D-galactosamine + 2 NAD+ + H2O <=> UDP-N-acetyl-D-galactosaminuronic acid + 2 NADH + 2 H+ (R06894, EC 1.1.1.-). Catalysed by UDP-N-acetyl-D-glucosamine/UDP-N-acetyl-D-galactosamine dehydrogenase: EAG08_06145.
* alpha-Carotene <=> Zeinoxanthin. alpha-Carotene + 2 Reduced ferredoxin + H+ + Oxygen <=> Zeinoxanthin + 2 Oxidized ferredoxin + H2O (R07530, EC 1.14.15.24). Catalysed by beta-carotene 3-hydroxylase: EAG08_20225.
* Canthaxanthin <=> Phoenicoxanthin. Canthaxanthin + 2 Reduced ferredoxin + H+ + Oxygen <=> Phoenicoxanthin + 2 Oxidized ferredoxin + H2O (R07568, EC 1.14.15.24). Catalysed by beta-carotene 3-hydroxylase: EAG08_20225.
* Phoenicoxanthin <=> Astaxanthin. Phoenicoxanthin + 2 Reduced ferredoxin + H+ + Oxygen <=> Astaxanthin + 2 Oxidized ferredoxin + H2O (R07572, EC 1.14.15.24). Catalysed by beta-carotene 3-hydroxylase: EAG08_20225.
* 3-Phospho-D-glycerate <=> 3-Phosphonooxypyruvate. 3-Phospho-D-glycerate + NAD+ <=> 3-Phosphonooxypyruvate + NADH + H+ (R01513, EC 1.1.1.95). Catalysed by D-3-phosphoglycerate dehydrogenase / 2-oxoglutarate reductase: EAG08_02750, EAG08_20405.
* alpha-D-Glucose 6-phosphate <=> D-Glucose 1-phosphate. D-Glucose 1-phosphate <=> alpha-D-Glucose 6-phosphate (R00959, EC 5.4.2.2). Catalysed by phosphoglucomutase: EAG08_19970.
* Pectin <=> Pectate. Pectin + n H2O <=> n Methanol + Pectate (R02362, EC 3.1.1.11). Catalysed by pectinesterase: EAG08_06785, EAG08_06820.
* L-Arogenate <=> L-Phenylalanine. L-Arogenate <=> L-Phenylalanine + H2O + CO2 (R00691, EC 4.2.1.51). Catalysed by prephenate dehydratase: pheA.
* L-Glutamate 5-semialdehyde <=> L-Glutamate. L-Glutamate 5-semialdehyde + NADP+ + H2O <=> L-Glutamate + NADPH + H+ (R13148, EC 1.2.1.88). Catalysed by 1-pyrroline-5-carboxylate dehydrogenase: pruA (EAG08_05140).
* UDP-N-acetyl-alpha-D-glucosamine <=> UDP-N-acetyl-D-mannosamine (R00420, EC 5.1.3.14). Catalysed by UDP-N-acetylglucosamine 2-epimerase (non-hydrolysing): EAG08_00825.
* Hexadecanoic acid <=> Palmitoyl-CoA. ATP + Hexadecanoic acid + CoA <=> AMP + Palmitoyl-CoA + Diphosphate (R01280, EC 6.2.1.3). Catalysed by long-chain-fatty-acid---CoA ligase: EAG08_03440, EAG08_16475.
* Ubiquinone + NADH + H+ => Ubiquinol + NAD+. Ubiquinone + NADH + H+ + 4 H+ <=> Ubiquinol + NAD+ + 4 H+ (R11945, EC 7.1.1.2). Catalysed by NADH-quinone oxidoreductase subunit A: EAG08_07075; NADH-quinone oxidoreductase subunit B: EAG08_07080; NADH-quinone oxidoreductase subunit C: EAG08_07085; NADH-quinone oxidoreductase subunit D: nuoD (EAG08_07090); NADH-quinone oxidoreductase subunit E: EAG08_07095; NADH-quinone oxidoreductase subunit F: nuoF (EAG08_07100); NADH-quinone oxidoreductase subunit G: EAG08_07110; NADH-quinone oxidoreductase subunit H: nuoH (EAG08_07115); NADH-quinone oxidoreductase subunit I: EAG08_07120; NADH-quinone oxidoreductase subunit J: EAG08_07125; NADH-quinone oxidoreductase subunit K: nuoK (EAG08_07130); NADH-quinone oxidoreductase subunit L: EAG08_07135; NADH-quinone oxidoreductase subunit M: EAG08_07140.
* D-Ribose 5-phosphate <=> 5-Phospho-alpha-D-ribose 1-diphosphate. ATP + D-Ribose 5-phosphate <=> AMP + 5-Phospho-alpha-D-ribose 1-diphosphate (R01049, EC 2.7.6.1). Catalysed by ribose-phosphate pyrophosphokinase: EAG08_10310.
* Plastoquinol + Oxidized plastocyanin => Plastoquinone + Reduced plastocyanin. Plastoquinol + 2 Oxidized plastocyanin + 2 H+ <=> Plastoquinone + 2 Reduced plastocyanin + 4 H+ (R03817, EC 7.1.1.6). Catalysed by cytochrome b6-f complex iron-sulfur subunit: EAG08_01405.
* 2-Oxoadipate <=> Glutaryl-CoA. 2-Oxoadipate + CoA + NAD+ <=> Glutaryl-CoA + CO2 + NADH + H+ (R01933, EC 1.2.1.-). Catalysed by dihydrolipoyl dehydrogenase: lpdA; 2-oxoglutarate dehydrogenase E2 component (dihydrolipoamide succinyltransferase): odhB, EAG08_19575.
* Malonyl-[acyl-carrier protein] + Hexadecanoyl-[acp] <=> 3-Oxostearoyl-[acp]. Hexadecanoyl-[acp] + Malonyl-[acyl-carrier protein] <=> 3-Oxostearoyl-[acp] + Acyl-carrier protein + CO2 (R07762, EC 2.3.1.179, 2.3.1.41). Catalysed by 3-oxoacyl-[acyl-carrier-protein] synthase I: EAG08_12950; 3-oxoacyl-[acyl-carrier-protein] synthase II: fabF, EAG08_13040.
* 3-Oxostearoyl-[acp] <=> (3R)-3-Hydroxyoctadecanoyl-[acyl-carrier protein]. 3-Oxostearoyl-[acp] + NADPH + H+ <=> (3R)-3-Hydroxyoctadecanoyl-[acyl-carrier protein] + NADP+ (R07763, EC 1.1.1.100). Catalysed by 3-oxoacyl-[acyl-carrier protein] reductase: fabG.
* (3R)-3-Hydroxyoctadecanoyl-[acyl-carrier protein] <=> (2E)-Octadecenoyl-[acp]. (3R)-3-Hydroxyoctadecanoyl-[acyl-carrier protein] <=> (2E)-Octadecenoyl-[acp] + H2O (R07764, EC 2.3.1.-, 4.2.1.-). Catalysed by 3-hydroxyacyl-[acyl-carrier-protein] dehydratase: EAG08_13065, EAG08_13095.
* (2E)-Octadecenoyl-[acp] <=> Octadecanoyl-[acyl-carrier protein]. (2E)-Octadecenoyl-[acp] + NADH + H+ <=> Octadecanoyl-[acyl-carrier protein] + NAD+ (R07765, EC 1.3.1.9). Catalysed by enoyl-[acyl-carrier protein] reductase I: EAG08_20530; enoyl-[acyl-carrier protein] reductase II: EAG08_17265.
* Retinol <=> Retinal. Retinol + NAD+ <=> Retinal + NADH + H+ (R02124, EC 1.1.1.1). Catalysed by alcohol dehydrogenase, propanol-preferring: adhP (EAG08_17350).
* Links beta-Carotene and Zeaxanthin. beta-Carotene + 4 Reduced ferredoxin + 2 H+ + 2 Oxygen <=> Zeaxanthin + 4 Oxidized ferredoxin + 2 H2O (R09747, EC 1.14.15.24). Catalysed by beta-carotene 3-hydroxylase: EAG08_20225.
* Acyl-carrier protein <=> Pantetheine 4'-phosphate. Acyl-carrier protein + H2O <=> Pantetheine 4'-phosphate + Apo-[acyl-carrier protein] (R01623, EC 3.1.4.14). Catalysed by acyl carrier protein phosphodiesterase: EAG08_14535.
* Hexadecanoyl-[acp] <=> Hexadecenoyl-[acyl-carrier protein]. Hexadecanoyl-[acp] + 2 Reduced ferredoxin + Oxygen + 2 H+ <=> Hexadecenoyl-[acyl-carrier protein] + 2 Oxidized ferredoxin + 2 H2O (R08161, EC 1.14.19.2). Catalysed by acyl-[acyl-carrier protein] desaturase: EAG08_20750.
* Acetoacetyl-CoA <=> Acetoacetate. Succinyl-CoA + Acetoacetate <=> Succinate + Acetoacetyl-CoA (R00410, EC 2.8.3.5). Catalysed by 3-oxoacid CoA-transferase subunit A: EAG08_03255; 3-oxoacid CoA-transferase subunit B: EAG08_03250.
* Acetoacetyl-CoA <=> (S)-3-Hydroxybutanoyl-CoA. (S)-3-Hydroxybutanoyl-CoA + NADP+ <=> Acetoacetyl-CoA + NADPH + H+ (R01976, EC 1.1.1.157). Catalysed by 3-hydroxybutyryl-CoA dehydrogenase: EAG08_01955, EAG08_08225, EAG08_18210.
* Episterol <=> 5,7,24(28)-Ergostatrienol. Episterol + 2 Ferrocytochrome b5 + Oxygen + 2 H+ <=> 5,7,24(28)-Ergostatrienol + 2 Ferricytochrome b5 + 2 H2O (R07505). Catalysed by Delta7-sterol 5-desaturase: EAG08_09795.

Name of this pathway: Metabolic pathways - Chryseobacterium sp. 3008163
KEGG pathway chrs01100
